Mycobacterium_fortuitum_subsp_fortuitum_DSM_46621 (opencobra/cobratoolbox): Aminobenzoate degradation
Organism: Mycolicibacterium fortuitum
3 reactions and 5 genes.

1. 4 hydroxybenzoate carboxy lyase phenol forming
   proton + 4-hydroxybenzoate <-> carbon dioxide + Phenol  (cytosol)
   Genes: g.25575.CDS.5688

2. 4-Nitrophenyl phosphate phosphohydrolase
   Water + 4-nitrophenyl phosphate(2-) -> proton + hydrogenphosphate + 4-Hydroxynitrobenzene, p-Nitrophenol  (cytosol)
   Genes: g.25575.CDS.5519 or g.25575.CDS.814

3. Acylamide aminohydrolase
   Water + Benzamide -> Ammonium + benzoate  (cytosol)
   Genes: g.25575.CDS.2394 or g.25575.CDS.4074

Genes: g.25575.CDS.5688, g.25575.CDS.5519, g.25575.CDS.814, g.25575.CDS.2394, g.25575.CDS.4074